Generated by homology with MetaCyc database (JunGeng/Microbiota-D3): gluconeogenesis I
Organism: Clostridiales bacterium
9 reactions and 12 genes.

1. fructose-bisphosphate aldolase;fructose-1,6-bisphosphate aldolase;D-fructose-1,6-bisphosphate D-glyceraldehyde-3-phosphate-lyase (glycerone-phosphate-forming);fructose bisphosphate aldolase;D-fructose 1,6-bisphosphate aldolase, EC 4.1.2.13
   beta-D-fructose 1,6-bisphosphate ⇌ glycerone phosphate + D-glyceraldehyde 3-phosphate  (system)
   Genes: WP_008720067.1

2. triose phosphate isomerase;D-glyceraldehyde-3-phosphate aldose-ketose-isomerase;triosephosphate isomerase;triose-phosphate isomerase, EC 5.3.1.1
   D-glyceraldehyde 3-phosphate ⇌ glycerone phosphate  (system)
   Genes: WP_008718635.1 or WP_008722651.1 or WP_008722652.1

3. glyceraldehyde-3-phosphate dehydrogenase;NAD-dependent glyceraldehyde-3-phosphate dehydrogenase;NAD+-dependent glyceraldehyde-3-phosphate dehydrogenase;glyceraldehyde 3-phosphate dehydrogenase, EC 1.2.1.12
   D-glyceraldehyde 3-phosphate + NAD+ + phosphate ⇌ 3-phospho-D-glyceroyl-phosphate + NADH + H+  (system)
   Genes: WP_008722649.1

4. phosphoglycerate kinase;3-phosphoglycerate kinase, EC 2.7.2.3
   ATP + 3-phospho-D-glycerate ⇌ ADP + 3-phospho-D-glyceroyl-phosphate  (system)
   Genes: WP_008722651.1

5. 2,3-bisphosphoglycerate-independent phosphoglycerate mutase;2,3-bisphosphoglycerate-dependent phosphoglycerate mutase;cofactor-independent phosphoglycerate mutase, EC 5.4.2.12
   2-phospho-D-glycerate ⇌ 3-phospho-D-glycerate  (system)
   Genes: WP_008722654.1 or WP_008725143.1

6. enolase;phosphoglycerate enolase;phosphopyruvate hydratase, EC 4.2.1.11
   2-phospho-D-glycerate ⇌ phosphoenolpyruvate + H2O  (system)
   Genes: WP_008717656.1 or WP_040379790.1

7. phosphohexose isomerase;phosphoglucose isomerase;glucose-6-phosphate isomerase;Glucose-6-phosphate isomerase;glucose 6-phosphate isomerase, EC 5.3.1.9
   D-glucose-6-phosphate ⇌ beta-D-fructofuranose 6-phosphate  (system)
   Genes: WP_040380463.1

8. phosphoenolpyruvate carboxykinase (ATP), EC 4.1.1.49
   ATP + oxaloacetate → ADP + CO2 + phosphoenolpyruvate  (system)
   Genes: WP_008725578.1

9. malate dehydrogenase (oxaloacetate-decarboxylating) (NADP+), EC 1.1.1.40
   (S)-malate + NADP+ → CO2 + NADPH + pyruvate  (system)
   Genes: WP_008725276.1

Genes: WP_008722649.1, WP_008720067.1, WP_008722654.1, WP_008725143.1, WP_008717656.1, WP_040379790.1, WP_008718635.1, WP_008722651.1, WP_008722652.1, WP_040380463.1, WP_008725578.1, WP_008725276.1